AGORA2 Enterococcus faecalis 1448E03: genome-scale metabolic model of Enterococcus faecalis 1448E03 (version 2.01)
AGORA2 reconstructs the metabolism of human-associated microbes: drafts from KBase/ModelSEED refined with the DEMETER pipeline (Heinken et al. 2023, PMID 36658342).

The model has 1231 reactions, 1071 metabolites and 793 genes. Metabolites by compartment: cytosol 906, extracellular space 165.

Subsystems (reactions, genes):
- Exchange/demand reaction: 180, 124
- Transport, extracellular: 177, 186
- Glycerophospholipid metabolism: 156, 20
- Fatty acid synthesis: 109, 6
- Nucleotide interconversion: 65, 34
- Cell wall biosynthesis: 64, 31
- Glycolysis/gluconeogenesis: 30, 34
- Ubiquinone and other terpenoid-quinone biosynthesis: 24, 10
- Folate metabolism: 22, 15
- Pyrimidine synthesis: 22, 16
- Pentose phosphate pathway: 22, 19
- Peptide metabolism: 18, 2
- Pyruvate metabolism: 17, 22
- Valine, leucine, and isoleucine metabolism: 16, 8
- Arginine and proline metabolism: 14, 17
- Aminosugar metabolism: 12, 16
- Methionine and cysteine metabolism: 12, 18
- Terpenoid backbone biosynthesis: 12, 6
- Purine catabolism: 11, 11
- Vitamin B12 metabolism: 11, 1
- Purine synthesis: 11, 13
- Glycine, serine, alanine, and threonine metabolism: 11, 9
- Reactions with no subsystem: 11, 10
- Phenylalanine metabolism: 11, 13
- Pyrimidine catabolism: 11, 11
- Fructose and mannose metabolism: 11, 10
- Starch and sucrose metabolism: 10, 10
- NAD metabolism: 10, 8
- Inositol phosphate metabolism: 9, 6
- CoA synthesis: 9, 10
- Thiamine metabolism: 9, 10
- Lysine metabolism: 7, 7
- Pentose and glucuronate interconversions: 7, 9
- Glutamate metabolism: 7, 8
- Heme synthesis: 7, 2
- Galactose metabolism: 7, 11
- Alanine and aspartate metabolism: 6, 6
- Drug metabolism: 6, 7
- Tyrosine metabolism: 5, 6
- Squalene and cholesterol synthesis: 5, 5
- Vitamin B2 metabolism: 5, 6
- Propanoate metabolism: 4, 4
- Nucleotide salvage pathway: 4, 5
- Glutathione metabolism: 4, 4
- Citric acid cycle: 4, 6
- Cholesterol metabolism: 4, 5
- Urea cycle: 4, 2
- Vitamin B6 metabolism: 3, 4
- Fatty acid oxidation: 3, 5
- Butanoate metabolism: 3, 2
- Plant polysaccharide degradation: 3, 0
- Glyoxylate and dicarboxylate metabolism: 3, 2
- ROS detoxification: 3, 3
- Nucleotide sugar metabolism: 2, 3
- tRNA Charging: 2, 1
- Selenoamino acid metabolism: 2, 2
- Unassigned: 2, 6
- Benzoate degradation: 1, 1
- Aminobenzoate degradation: 1, 1
- Ascorbate and aldarate metabolism: 1, 1
- Biotin metabolism: 1, 3
- Tetrahydrobiopterin metabolism: 1, 1
- Miscellaneous: 1, 0
- Biosynthesis of siderophore group nonribosomal peptides: 1, 1
- Oxidative phosphorylation: 1, 1
- Lipoate metabolism: 1, 2
- Lipopolysaccharide biosynthesis: 1, 1
- Others: 1, 1
- Sulfur metabolism: 1, 2